One subsystem of Diaphorobacter-nitroreducens (paromita98/RECONSTRUCTION-OF-GENOME-SCALE-METABOLIC-MODEL), a genome-scale metabolic model of Diaphorobacter nitroreducens: 3 reactions and 1 gene.

reaction | equation | compartment | EC | gene rule | PMID
UDP-N-acetyl-D-glucosamine 2-epimerase | H2O + UDP-N-acetylglucosamine => UDP + N-Acetyl-D-mannosamine | cytosol | 5.1.3.14 | NZ_CP016278_1_246196_247254 | -
UDP-N-acetyl-D-glucosamine 2-epimerase | UDP-N-acetylglucosamine <=> UDP-N-acetyl-D-mannosamine | cytosol | 5.1.3.14 | NZ_CP016278_1_246196_247254 | -
N-acetyl-D-mannosamine N-acetylmannosaminohydrolase | H2O + UDP-N-acetyl-D-mannosamine => UDP + N-Acetyl-D-mannosamine | cytosol | 5.1.3.14 | NZ_CP016278_1_246196_247254 | -

Subsystem: Escherichia coli serotype O:85/Salmonella enterica serotype O:17 O antigen biosynthesis